Biosynthesis of cofactors - Nocardioides seonyuensis (part 2 of 2)
KEGG pathway nsn01240
Organism: Nocardioides seonyuensis (Prokaryotes > Bacteria > Actinomycetota > Nocardioides)
Genes are placed on KEGG's reference pathway by orthology. The organism may not use every step.
Only part of this genome's gene assignments is listed here.

Menaquinone biosynthesis, chorismate (+ polyprenyl-PP) => menaquinol (module M00116, partly present):
9. Demethylmenaquinol => Menaquinol. Demethylmenaquinol + S-Adenosyl-L-methionine <=> Menaquinol + S-Adenosyl-L-homocysteine (R09736, EC 2.1.1.163). Catalysed by demethylmenaquinone methyltransferase / 2-methoxy-6-polyprenyl-1,4-benzoquinol methylase: EXE58_05135.

Tetrahydrofolate biosynthesis, mediated by ribA and trpF, GTP => THF (module M00840, partly present):
1. GTP => 2,5-Diamino-6-(5-phospho-D-ribosylamino)pyrimidin-4(3H)-one. Reaction R00425 (EXE58_17070), as in step 1 of module M00125.
2. 2,5-Diamino-6-(5-phospho-D-ribosylamino)pyrimidin-4(3H)-one => Dihydroneopterin phosphate. Reaction R11072.
3. Dihydroneopterin phosphate => 7,8-Dihydroneopterin. Reaction R04621.
4. 7,8-Dihydroneopterin => 6-(Hydroxymethyl)-7,8-dihydropterin. 7,8-Dihydroneopterin <=> Glycolaldehyde + 6-(Hydroxymethyl)-7,8-dihydropterin (R03504, EC 4.1.2.25). Catalysed by 7,8-dihydroneopterin aldolase/epimerase/oxygenase: folB (EXE58_05535).
5. 6-(Hydroxymethyl)-7,8-dihydropterin => 6-Hydroxymethyl-7,8-dihydropterin diphosphate. ATP + 6-(Hydroxymethyl)-7,8-dihydropterin <=> AMP + 6-Hydroxymethyl-7,8-dihydropterin diphosphate (R03503, EC 2.7.6.3). Catalysed by 2-amino-4-hydroxy-6-hydroxymethyldihydropteridine diphosphokinase: folK (EXE58_05530).
6. From the product of step 4: 6-(Hydroxymethyl)-7,8-dihydropterin => Dihydropteroate. 6-(Hydroxymethyl)-7,8-dihydropterin + 4-Aminobenzoate <=> Dihydropteroate + H2O (R03066, EC 2.5.1.15). Catalysed by dihydropteroate synthase: folP (EXE58_05540), EXE58_10285, EXE58_10790.
7. From the product of step 5: 6-Hydroxymethyl-7,8-dihydropterin diphosphate => Dihydropteroate. 6-Hydroxymethyl-7,8-dihydropterin diphosphate + 4-Aminobenzoate <=> Diphosphate + Dihydropteroate (R03067, EC 2.5.1.15). Catalysed by dihydropteroate synthase: folP, EXE58_10285, EXE58_10790.
8. Dihydropteroate => Dihydrofolate. ATP + Dihydropteroate + L-Glutamate <=> ADP + Orthophosphate + Dihydrofolate (R02237, EC 6.3.2.12, 6.3.2.17). Catalysed by dihydrofolate synthase / folylpolyglutamate synthase: EXE58_01715.
9. Dihydrofolate <=> Tetrahydrofolate. Tetrahydrofolate + NAD+ <=> Dihydrofolate + NADH + H+ (R00936, EC 1.5.1.3). Catalysed by dihydrofolate reductase: EXE58_15975. Alternatively: Tetrahydrofolate + NADP+ <=> Dihydrofolate + NADPH + H+ (R00939, EC 1.5.1.3). Catalysed by dihydrofolate reductase: EXE58_15975.

NAD biosynthesis, tryptophan => quinolinate => NAD (module M00912, partly present):
1. L-Tryptophan => L-Formylkynurenine. L-Tryptophan + Oxygen <=> L-Formylkynurenine (R00678, EC 1.13.11.11). Catalysed by tryptophan 2,3-dioxygenase: kynA (EXE58_18325).
2. L-Formylkynurenine => L-Kynurenine. Reaction R01959.
3. L-Kynurenine => 3-Hydroxy-L-kynurenine. Reaction R01960.
4. 3-Hydroxy-L-kynurenine => 3-Hydroxyanthranilate. 3-Hydroxy-L-kynurenine + H2O <=> 3-Hydroxyanthranilate + L-Alanine (R02668, EC 3.7.1.3). Catalysed by kynureninase: EXE58_01440.
5. 3-Hydroxyanthranilate => 2-Amino-3-carboxymuconate semialdehyde. Reaction R02665.
6. 2-Amino-3-carboxymuconate semialdehyde => Quinolinate. Quinolinate + H2O <=> 2-Amino-3-carboxymuconate semialdehyde (R04293). Non-enzymatic.
7. Quinolinate => Nicotinate D-ribonucleotide. Reaction R03348 (nadC), as in step 3 of module M00115.
8. Nicotinate D-ribonucleotide => Deamino-NAD+. Reaction R03005 (EXE58_14525), as in step 4 of module M00115.
9. Deamino-NAD+ => NAD+. Reaction R00189 (nadE), as in step 5 of module M00115. Alternatively: Reaction R00257 (EXE58_15275), as in step 5 of module M00115.

Thiamine biosynthesis, prokaryotes, AIR (+ DXP/glycine) => TMP/TPP (module M00895, partly present):
1. Sulfur-carrier protein => Adenylyl-[sulfur-carrier protein]. Reaction R07459.
2. Adenylyl-[sulfur-carrier protein] => Thiocarboxy-[sulfur-carrier protein]. Reaction R07461.
3. New starting compound: Glycine => Iminoglycine. Glycine + Oxygen <=> Iminoglycine + Hydrogen peroxide (R07463, EC 1.4.3.19). Catalysed by glycine oxidase: EXE58_02985.
4. 1-Deoxy-D-xylulose 5-phosphate + Iminoglycine + Thiocarboxy-[sulfur-carrier protein] => 2-[(2R,5Z)-2-Carboxy-4-methylthiazol-5(2H)-ylidene]ethyl phosphate. 1-Deoxy-D-xylulose 5-phosphate + Iminoglycine + Thiocarboxy-[sulfur-carrier protein] <=> 2-[(2R,5Z)-2-Carboxy-4-methylthiazol-5(2H)-ylidene]ethyl phosphate + Sulfur-carrier protein + 2 H2O (R10247, EC 2.8.1.10). Catalysed by thiazole synthase: EXE58_02975.
5. 2-[(2R,5Z)-2-Carboxy-4-methylthiazol-5(2H)-ylidene]ethyl phosphate => 2-(2-Carboxy-4-methylthiazol-5-yl)ethyl phosphate. Reaction R09977.
6. New starting compound: Aminoimidazole ribotide => 4-Amino-2-methyl-5-(phosphooxymethyl)pyrimidine. Aminoimidazole ribotide + S-Adenosyl-L-methionine <=> 4-Amino-2-methyl-5-(phosphooxymethyl)pyrimidine + 5'-Deoxyadenosine + L-Methionine + Formate + CO (R03472, EC 4.1.99.17). Catalysed by phosphomethylpyrimidine synthase: thiC (EXE58_02960).
7. 4-Amino-2-methyl-5-(phosphooxymethyl)pyrimidine => 4-Amino-5-hydroxymethyl-2-methylpyrimidine diphosphate. ATP + 4-Amino-2-methyl-5-(phosphooxymethyl)pyrimidine <=> ADP + 4-Amino-5-hydroxymethyl-2-methylpyrimidine diphosphate (R04509, EC 2.7.4.7). Catalysed by hydroxymethylpyrimidine/phosphomethylpyrimidine kinase: thiD (EXE58_02965).
8. 4-Amino-5-hydroxymethyl-2-methylpyrimidine diphosphate + 2-(2-Carboxy-4-methylthiazol-5-yl)ethyl phosphate => Thiamin monophosphate. 4-Amino-5-hydroxymethyl-2-methylpyrimidine diphosphate + 2-(2-Carboxy-4-methylthiazol-5-yl)ethyl phosphate <=> Thiamin monophosphate + Diphosphate + CO2 (R10712, EC 2.5.1.3). Catalysed by thiamine-phosphate pyrophosphorylase: EXE58_02990.
9. Thiamin monophosphate => Thiamin diphosphate. ATP + Thiamin monophosphate <=> ADP + Thiamin diphosphate (R00617, EC 2.7.4.16). Catalysed by thiamine-monophosphate kinase: EXE58_01055.

Pantothenate biosynthesis, valine/L-aspartate => pantothenate (module M00119, partly present):
1. L-Valine <=> 3-Methyl-2-oxobutanoic acid. L-Valine + 2-Oxoglutarate <=> 3-Methyl-2-oxobutanoic acid + L-Glutamate (R01214, EC 2.6.1.42). Catalysed by branched-chain amino acid aminotransferase: EXE58_01320, EXE58_16270.
2. 3-Methyl-2-oxobutanoic acid => 2-Dehydropantoate. 5,10-Methylenetetrahydrofolate + 3-Methyl-2-oxobutanoic acid + H2O <=> Tetrahydrofolate + 2-Dehydropantoate (R01226, EC 2.1.2.11). Catalysed by 3-methyl-2-oxobutanoate hydroxymethyltransferase: panB (EXE58_15235).
3. 2-Dehydropantoate => (R)-Pantoate. Reaction R02472.
4. New starting compound: L-Aspartate => beta-Alanine. L-Aspartate <=> beta-Alanine + CO2 (R00489, EC 4.1.1.11). Catalysed by aspartate 1-decarboxylase: EXE58_05465.
5. (R)-Pantoate + beta-Alanine => Pantothenate. ATP + (R)-Pantoate + beta-Alanine <=> AMP + Diphosphate + Pantothenate (R02473, EC 6.3.2.1). Catalysed by pantoate--beta-alanine ligase: EXE58_05470.

Molybdenum cofactor biosynthesis, GTP => molybdenum cofactor (module M00880, partly present):
1. GTP => (8S)-3',8-Cyclo-7,8-dihydroguanosine 5'-triphosphate. GTP + S-Adenosyl-L-methionine + Reduced acceptor <=> (8S)-3',8-Cyclo-7,8-dihydroguanosine 5'-triphosphate + 5'-Deoxyadenosine + L-Methionine + Acceptor (R09394, EC 4.1.99.22). Catalysed by GTP 3',8-cyclase: moaA (EXE58_18000).
2. (8S)-3',8-Cyclo-7,8-dihydroguanosine 5'-triphosphate => Precursor Z. (8S)-3',8-Cyclo-7,8-dihydroguanosine 5'-triphosphate + H2O <=> Precursor Z + Diphosphate (R11372, EC 4.6.1.17). Catalysed by cyclic pyranopterin monophosphate synthase: moaC (EXE58_11465).
3. Precursor Z => Molybdopterin. Precursor Z + 2 Thiocarboxy-[sulfur-carrier protein] <=> Molybdopterin + 2 Sulfur-carrier protein (R09395, EC 2.8.1.12). Catalysed by molybdopterin synthase catalytic subunit: EXE58_13595.
4. Molybdopterin => Adenylated molybdopterin. Reaction R09726.
5. Adenylated molybdopterin => Molybdoenzyme molybdenum cofactor. Adenylated molybdopterin + Molybdate <=> Molybdoenzyme molybdenum cofactor + AMP + H2O (R09735, EC 2.10.1.1). Catalysed by molybdopterin molybdotransferase: EXE58_11460.

C1-unit interconversion, prokaryotes (module M00140, partly present):
1. Tetrahydrofolate => 5,10-Methylenetetrahydrofolate. 5,10-Methylenetetrahydrofolate + Glycine + H2O <=> Tetrahydrofolate + L-Serine (R00945, EC 2.1.2.1). Catalysed by glycine hydroxymethyltransferase: EXE58_16200.
2. 5,10-Methylenetetrahydrofolate <=> 5,10-Methenyltetrahydrofolate. 5,10-Methylenetetrahydrofolate + NADP+ <=> 5,10-Methenyltetrahydrofolate + NADPH (R01220, EC 1.5.1.5). Catalysed by methylenetetrahydrofolate dehydrogenase (NADP+) / methenyltetrahydrofolate cyclohydrolase: EXE58_12545.
3. 5,10-Methenyltetrahydrofolate <=> 10-Formyltetrahydrofolate. 5,10-Methenyltetrahydrofolate + H2O <=> 10-Formyltetrahydrofolate + H+ (R01655, EC 3.5.4.9). Catalysed by methylenetetrahydrofolate dehydrogenase (NADP+) / methenyltetrahydrofolate cyclohydrolase: EXE58_12545.
4. 10-Formyltetrahydrofolate => Tetrahydrofolate. Reaction R00943.

F420 biosynthesis, archaea (module M00378, partly present):
1. 5-Amino-6-(1-D-ribitylamino)uracil => 5-Amino-5-(4-hydroxybenzyl)-6-(D-ribitylimino)-5,6-dihydrouracil. Reaction R12161.
2. 5-Amino-5-(4-hydroxybenzyl)-6-(D-ribitylimino)-5,6-dihydrouracil => 7,8-Didemethyl-8-hydroxy-5-deazariboflavin. Reaction R12162.
3. New starting compound: (2S)-2-Phospholactate => (2S)-Lactyl-2-diphospho-5'-guanosine. (2S)-2-Phospholactate + GTP <=> (2S)-Lactyl-2-diphospho-5'-guanosine + Diphosphate (R09397, EC 2.7.7.68). Catalysed by 2-phospho-L-lactate/phosphoenolpyruvate guanylyltransferase: EXE58_01085, EXE58_11170.
4. (2S)-Lactyl-2-diphospho-5'-guanosine + 7,8-Didemethyl-8-hydroxy-5-deazariboflavin => Coenzyme F420-0. Reaction R09398.
5. Coenzyme F420-0 => Coenzyme F420-1. Coenzyme F420-0 + GTP + L-Glutamate <=> Coenzyme F420-1 + GDP + Orthophosphate (R09399, EC 6.3.2.31). Catalysed by coenzyme F420-0:L-glutamate ligase / coenzyme F420-1:gamma-L-glutamate ligase: cofE (EXE58_13190).
6. Coenzyme F420-1 => Coenzyme F420. Coenzyme F420-1 + GTP + L-Glutamate <=> Coenzyme F420 + GDP + Orthophosphate (R09400, EC 6.3.2.34). Catalysed by coenzyme F420-0:L-glutamate ligase / coenzyme F420-1:gamma-L-glutamate ligase: cofE.

Further reactions:
Cobalt-sirohydrochlorin => Cobalt-factor III. Cobalt-sirohydrochlorin + S-Adenosyl-L-methionine <=> Cobalt-factor III + S-Adenosyl-L-homocysteine (R05808, EC 2.1.1.151). Catalysed by precorrin-2 C20-methyltransferase / precorrin-3B C17-methyltransferase: EXE58_16730.
Cobalt-precorrin 4 => Cobalt-precorrin 5A. Cobalt-precorrin 4 + S-Adenosyl-L-methionine <=> Cobalt-precorrin 5A + S-Adenosyl-L-homocysteine (R05810, EC 2.1.1.271). Catalysed by precorrin-4/cobalt-precorrin-4 C11-methyltransferase: EXE58_16735.
Cobalt-precorrin 6 => Cobalt-dihydro-precorrin 6. Cobalt-precorrin 6 + NADH + H+ <=> Cobalt-dihydro-precorrin 6 + NAD+ (R05812, EC 1.3.1.106). Catalysed by precorrin-6A/cobalt-precorrin-6A reductase: EXE58_16785.
Cobalt-dihydro-precorrin 6 => Cobalt-precorrin 7. Cobalt-dihydro-precorrin 6 + S-Adenosyl-L-methionine <=> Cobalt-precorrin 7 + S-Adenosyl-L-homocysteine + CO2 (R07774, EC 2.1.1.196). Catalysed by precorrin-6B C5,15-methyltransferase / cobalt-precorrin-6B C5,C15-methyltransferase: cbiE.
Cobalt-precorrin 7 => Cobalt-precorrin 8. Cobalt-precorrin 7 + S-Adenosyl-L-methionine <=> Cobalt-precorrin 8 + S-Adenosyl-L-homocysteine (R07775, EC 2.1.1.289). Catalysed by precorrin-6B C5,15-methyltransferase / cobalt-precorrin-6B C5,C15-methyltransferase: cbiE.
Cobalt-precorrin 8 <=> Cobyrinate (R05814, EC 5.4.99.60). Catalysed by precorrin-8X/cobalt-precorrin-8 methylmutase: EXE58_16725.
Malonyl-[acp] methyl ester => 3-Ketoglutaryl-[acp] methyl ester. Malonyl-[acp] methyl ester + Malonyl-[acyl-carrier protein] <=> 3-Ketoglutaryl-[acp] methyl ester + CO2 + Acyl-carrier protein (R10115, EC 2.3.1.179). Catalysed by 3-oxoacyl-[acyl-carrier-protein] synthase II: EXE58_15085.
3-Ketoglutaryl-[acp] methyl ester => 3-Hydroxyglutaryl-[acp] methyl ester. 3-Ketoglutaryl-[acp] methyl ester + NADPH + H+ <=> 3-Hydroxyglutaryl-[acp] methyl ester + NADP+ (R10116, EC 1.1.1.100). Catalysed by 3-oxoacyl-[acyl-carrier protein] reductase: EXE58_02205, EXE58_10850, EXE58_10955, EXE58_16910, EXE58_17980, EXE58_18010.
Glutaryl-[acp] methyl ester => 3-Ketopimeloyl-[acp] methyl ester. Glutaryl-[acp] methyl ester + Malonyl-[acyl-carrier protein] <=> 3-Ketopimeloyl-[acp] methyl ester + CO2 + Acyl-carrier protein (R10119, EC 2.3.1.179). Catalysed by 3-oxoacyl-[acyl-carrier-protein] synthase II: EXE58_15085.
3-Ketopimeloyl-[acp] methyl ester => 3-Hydroxypimeloyl-[acp] methyl ester. 3-Ketopimeloyl-[acp] methyl ester + NADPH + H+ <=> 3-Hydroxypimeloyl-[acp] methyl ester + NADP+ (R10120, EC 1.1.1.100). Catalysed by 3-oxoacyl-[acyl-carrier protein] reductase: EXE58_02205, EXE58_10850, EXE58_10955, EXE58_16910, EXE58_17980, EXE58_18010.
2-Methoxy-6-all-trans-polyprenyl-1,4-benzoquinol => 5-Methoxy-2-methyl-3-(all-trans-polyprenyl)benzene-1,4-diol. S-Adenosyl-L-methionine + 2-Methoxy-6-all-trans-polyprenyl-1,4-benzoquinol <=> S-Adenosyl-L-homocysteine + 5-Methoxy-2-methyl-3-(all-trans-polyprenyl)benzene-1,4-diol (R09737, EC 2.1.1.201). Catalysed by demethylmenaquinone methyltransferase / 2-methoxy-6-polyprenyl-1,4-benzoquinol methylase: EXE58_05135.
D-Fructose 6-phosphate => D-Mannose 6-phosphate. D-Mannose 6-phosphate <=> D-Fructose 6-phosphate (R00772, EC 5.3.1.8). Catalysed by mannose-6-phosphate isomerase: EXE58_10680.
D-Glucose 1-phosphate => UDP-glucose. UTP + D-Glucose 1-phosphate <=> Diphosphate + UDP-glucose (R00289, EC 2.7.7.9). Catalysed by UTP--glucose-1-phosphate uridylyltransferase: EXE58_11455.
UDP-glucose => UDP-glucuronate. UDP-glucose + H2O + 2 NAD+ <=> UDP-glucuronate + 2 NADH + 2 H+ (R00286, EC 1.1.1.22). Catalysed by UDPglucose 6-dehydrogenase: EXE58_08605.
2-Oxo-3-hydroxy-4-phosphobutanoate <=> O-Phospho-4-hydroxy-L-threonine. O-Phospho-4-hydroxy-L-threonine + 2-Oxoglutarate <=> 2-Oxo-3-hydroxy-4-phosphobutanoate + L-Glutamate (R05085, EC 2.6.1.52). Catalysed by phosphoserine aminotransferase: EXE58_11300.
Pyridoxine phosphate => Pyridoxal phosphate. Pyridoxine phosphate + Oxygen <=> Hydrogen peroxide + Pyridoxal phosphate (R00278, EC 1.4.3.5). Catalysed by pyridoxamine 5'-phosphate oxidase: pdxH (EXE58_11330).
6-Amino-6-deoxyfutalosine => Futalosine. 6-Amino-6-deoxyfutalosine + H2O <=> Futalosine + Ammonia (R10695, EC 3.5.4.40). Catalysed by aminodeoxyfutalosine deaminase: EXE58_01930.
(2R)-O-Phospho-3-sulfolactate => (2R)-3-Sulfolactate. (2R)-O-Phospho-3-sulfolactate + H2O <=> (2R)-3-Sulfolactate + Orthophosphate (R05789, EC 3.1.3.71). Catalysed by 2-phosphosulfolactate phosphatase: EXE58_07665.
3-Aminopropanal => beta-Alanine. 3-Aminopropanal + NAD+ + H2O <=> beta-Alanine + NADH + H+ (R00904, EC 1.2.1.3). Catalysed by aldehyde dehydrogenase (NAD+): EXE58_12720.
Fe-coproporphyrin III => Heme. Fe-coproporphyrin III + 2 S-Adenosyl-L-methionine <=> Heme + 2 CO2 + 2 5'-Deoxyadenosine + 2 L-Methionine (R12002, EC 1.3.98.6). Catalysed by AdoMet-dependent heme synthase: EXE58_03660.
gamma-L-Glutamyl-L-cysteine => Glutathione. ATP + gamma-L-Glutamyl-L-cysteine + Glycine <=> ADP + Orthophosphate + Glutathione (R00497, EC 6.3.2.3). Catalysed by glutathione synthase: EXE58_07270.
D-Ribose 5-phosphate + D-Glyceraldehyde 3-phosphate + L-Glutamine => Pyridoxal phosphate. D-Ribose 5-phosphate + D-Glyceraldehyde 3-phosphate + L-Glutamine <=> Pyridoxal phosphate + L-Glutamate + 3 H2O + Orthophosphate (R10089, EC 4.3.3.6). Catalysed by pyridoxal 5'-phosphate synthase pdxS subunit: pdxS (EXE58_18555); pyridoxal 5'-phosphate synthase pdxT subunit: pdxT (EXE58_18545).
Phylloquinone => Phylloquinol. Phylloquinone + NADH + H+ <=> Phylloquinol + NAD+ (R03816, EC 1.6.5.2). Catalysed by NAD(P)H dehydrogenase (quinone): EXE58_18715; NAD(P)H dehydrogenase (quinone): EXE58_08285.
Heme => Heme O. Heme + H2O + trans,trans-Farnesyl diphosphate <=> Heme O + Diphosphate (R07411, EC 2.5.1.141). Catalysed by heme o synthase: EXE58_18130.
Heme O => Heme A. Heme O + H2O + 2 Acceptor <=> Heme A + 2 Reduced acceptor (R07412, EC 1.17.99.9). Catalysed by heme a synthase: EXE58_18120.
GTP => 7,8-Dihydroneopterin 3'-triphosphate. GTP + H2O <=> 7,8-Dihydroneopterin 3'-triphosphate + Formate (R00424, EC 3.5.4.16). Catalysed by GTP cyclohydrolase IA: folE (EXE58_00280), folE (EXE58_05545).
4-Methyl-5-(2-phosphooxyethyl)thiazole + 4-Amino-5-hydroxymethyl-2-methylpyrimidine diphosphate => Thiamin monophosphate. 4-Amino-5-hydroxymethyl-2-methylpyrimidine diphosphate + 4-Methyl-5-(2-phosphooxyethyl)thiazole <=> Diphosphate + Thiamin monophosphate (R03223, EC 2.5.1.3). Catalysed by thiamine-phosphate pyrophosphorylase: EXE58_02990.
Menaquinone => Menaquinol. Menaquinone + H+ + NADH <=> Menaquinol + NAD+ (R02964, EC 1.6.5.2). Catalysed by NAD(P)H dehydrogenase (quinone): EXE58_18715; NAD(P)H dehydrogenase (quinone): EXE58_08285.
NAD+ => NADP+. ATP + NAD+ <=> ADP + NADP+ (R00104, EC 2.7.1.23). Catalysed by NAD+ kinase: EXE58_17260.
Dihydrofolate <=> Folate. Dihydrofolate + NAD+ <=> Folate + NADH + H+ (R02235, EC 1.5.1.3). Catalysed by dihydrofolate reductase: EXE58_15975.
Folate => Tetrahydrofolate. Tetrahydrofolate + 2 NAD+ <=> Folate + 2 NADH + 2 H+ (R00937, EC 1.5.1.3). Catalysed by dihydrofolate reductase: EXE58_15975.
Tetrahydrofolate <=> THF-L-glutamate. ATP + Tetrahydrofolate + L-Glutamate <=> ADP + Orthophosphate + THF-L-glutamate (R00942, EC 6.3.2.17). Catalysed by dihydrofolate synthase / folylpolyglutamate synthase: EXE58_01715.
Folate => Tetrahydrofolate. Tetrahydrofolate + 2 NADP+ <=> Folate + 2 NADPH + 2 H+ (R00940, EC 1.5.1.3). Catalysed by dihydrofolate reductase: EXE58_15975.
Dihydrofolate <=> Folate. Dihydrofolate + NADP+ <=> Folate + NADPH + H+ (R02236, EC 1.5.1.3). Catalysed by dihydrofolate reductase: EXE58_15975.
4-Amino-5-hydroxymethyl-2-methylpyrimidine => 4-Amino-2-methyl-5-(phosphooxymethyl)pyrimidine. ATP + 4-Amino-5-hydroxymethyl-2-methylpyrimidine <=> ADP + 4-Amino-2-methyl-5-(phosphooxymethyl)pyrimidine (R03471, EC 2.7.1.49). Catalysed by hydroxymethylpyrimidine/phosphomethylpyrimidine kinase: thiD.
Enzyme N6-(dihydrolipoyl)lysine <=> Enzyme N6-(lipoyl)lysine. Enzyme N6-(dihydrolipoyl)lysine + NAD+ <=> Enzyme N6-(lipoyl)lysine + NADH + H+ (R07618, EC 1.8.1.4). Catalysed by dihydrolipoyl dehydrogenase: lpdA (EXE58_12810), lpdA (EXE58_15930).
Pyridoxal <=> Pyridoxal phosphate. ATP + Pyridoxal <=> ADP + Pyridoxal phosphate (R00174, EC 2.7.1.35). Catalysed by pyridoxine kinase: pdxY (EXE58_04540).
L-Methionine => S-Adenosyl-L-methionine. Orthophosphate + Diphosphate + S-Adenosyl-L-methionine <=> ATP + L-Methionine + H2O (R00177, EC 2.5.1.6). Catalysed by S-adenosylmethionine synthetase: EXE58_17010.
Cob(I)alamin => Cobamide coenzyme. ATP + Cob(I)alamin <=> Triphosphate + Cobamide coenzyme (R01492, EC 2.5.1.17). Catalysed by cob(I)alamin adenosyltransferase: EXE58_14270; cob(I)alamin adenosyltransferase: cobO.
Pyridoxine <=> Pyridoxine phosphate. ATP + Pyridoxine <=> ADP + Pyridoxine phosphate (R01909, EC 2.7.1.35). Catalysed by pyridoxine kinase: pdxY.
3-(4-Hydroxyphenyl)pyruvate => Homogentisate. 3-(4-Hydroxyphenyl)pyruvate + Oxygen <=> Homogentisate + CO2 (R02521, EC 1.13.11.27). Catalysed by 4-hydroxyphenylpyruvate dioxygenase: hppD (EXE58_02155).
L-Cysteine => [Enzyme]-S-sulfanylcysteine. [Enzyme]-cysteine + L-Cysteine <=> [Enzyme]-S-sulfanylcysteine + L-Alanine (R07460, EC 2.8.1.7). Catalysed by cysteine desulfurase: EXE58_00540, EXE58_01595.
7,8-Dihydrobiopterin => Tetrahydrobiopterin. Tetrahydrobiopterin + NADP+ <=> 7,8-Dihydrobiopterin + NADPH + H+ (R11765, EC 1.5.1.3). Catalysed by dihydrofolate reductase: EXE58_15975.
THF-polyglutamate <=> THF-polyglutamate. ATP + THF-polyglutamate(n) + L-Glutamate <=> ADP + Orthophosphate + THF-polyglutamate(n+1) (R04241, EC 6.3.2.17). Catalysed by dihydrofolate synthase / folylpolyglutamate synthase: EXE58_01715.

Modules complete in this genome:
Adenine ribonucleotide biosynthesis, IMP => ADP,ATP (M00049)
Pyrimidine ribonucleotide biosynthesis, UMP => UDP/UTP,CDP/CTP (M00052)
NAD biosynthesis, aspartate => quinolinate => NAD (M00115)
Coenzyme A biosynthesis, pantothenate => CoA (M00120)
Siroheme biosynthesis, glutamyl-tRNA => siroheme (M00846)
Lipoic acid biosynthesis, plants and bacteria, octanoyl-ACP => dihydrolipoyl-E2/H (M00881)
Heme biosynthesis, bacteria, glutamyl-tRNA => coproporphyrin III => heme (M00926)
Pyridoxal phosphate biosynthesis, R5P + glyceraldehyde-3P + glutamine => pyridoxal-P (M00916)
